Path2Models BMID000000142000: Butirosin and neomycin biosynthesis
Organism: Lactobacillus ruminis (strain ATCC 27782 / RF3)
2 reactions and 2 genes.
The model assigns no subsystems; reactions are grouped by the KEGG pathway of their KEGG reaction, so a group may be only a fragment of its pathway. Arrows are two-way because the pipeline did not curate directions.

1. ATP:D-glucose 6-phosphotransferase (MNXR2720_i), EC 2.7.1.1, 2.7.1.2
   H(+) + beta-D-glucose 6-phosphate(2-) + ADP <=> ATP + D-glucopyranose  (intracellular)
   Genes: LRC_RS06445

2. FMNH2:NADP+ oxidoreductase (MNXR55424_i), EC 1.5.1.-, 1.5.1.29, 1.5.1.38, 1.5.1.39
   2 H(+) + flavin mononucleotide + NADPH <=> FMNH2 + NADP(+)  (intracellular)
   Genes: MetaCyc_GJVX_2043_MONOMER

Genes: LRC_RS06445, MetaCyc_GJVX_2043_MONOMER